TBhypo9906 (celawson87/reverseEcology): Riboflavin metabolism
Organism: an organism or community that the file does not name
6 reactions and 4 genes.
The model file names no subsystems; reactions are grouped by the subsystem or pathway that their identifiers have in BiGG, VMH, KEGG or MetaCyc, so a group may be only a fragment of its pathway.

1. GTP 7,8-8,9-dihydrolase (pyrophosphate-forming) (rxn00300_c), EC 3.5.4.25
   3 H2O + GTP => PPi + Formate + H+ + 2,5-Diamino-6-(5'-phosphoribosylamino)-4-pyrimidineone  (cytosol)
   Genes: TBhypo9906_CDS_1821

2. 3,4-Dihydroxy-2-butanone 4-phosphate synthase (rxn05040_c), EC 4.1.99.12
   D-Ribulose5-phosphate => Formate + H+ + 3-4-dihydroxy-2-butanone4-phosphate  (cytosol)
   Genes: TBhypo9906_CDS_1821 and TBhypo9906_CDS_1821

3. 6,7-Dimethyl-8-(1-D-ribityl)lumazine:6,7-dimethyl-8-(1-D-ribityl) (rxn03080_c), EC 2.5.1.78
   4--1-D-Ribitylamino-5-aminouracil + 3-4-dihydroxy-2-butanone4-phosphate <=> 2 H2O + Phosphate + H+ + 6-7-Dimethyl-8--1-D-ribityllumazine  (cytosol)
   Genes: TBhypo9906_CDS_1820

4. 6,7-Dimethyl-8-(1-D-ribityl)lumazine:6,7-dimethyl-8-(1-D-ribityl) (rxn00048_c), EC 2.5.1.9
   2 6-7-Dimethyl-8--1-D-ribityllumazine => Riboflavin + 4--1-D-Ribitylamino-5-aminouracil  (cytosol)
   Genes: TBhypo9906_CDS_1255

5. ATP:riboflavin 5'-phosphotransferase (rxn00392_c), EC 2.7.1.26
   ATP + Riboflavin <=> ADP + FMN  (cytosol)
   Genes: TBhypo9906_CDS_989 and TBhypo9906_CDS_989

6. ATP:FMN adenylyltransferase (rxn00122_c), EC 2.7.7.2
   ATP + FMN => PPi + FAD  (cytosol)
   Genes: TBhypo9906_CDS_989 and TBhypo9906_CDS_989